Cardiolipin Biosynthesis CL(22:6(4Z,7Z,10Z,13Z,16Z,19Z)/22:6(4Z,7Z,10Z,13Z,16Z,19Z)/20:4(5Z,8Z,11Z,14Z)/22:5(7Z,10Z,13Z,16Z,19Z)) (SMP0344917)

Organism: Mus musculus
Category: Metabolite Pathway / Metabolic

Summary:
Cardiolipin (CL) is an important component of the inner mitochondrial membrane where it constitutes about 20% of the total lipid composition. It is essential for the optimal function of numerous enzymes that are involved in mitochondrial energy metabolism (Wikipedia). Cardiolipin biosynthesis occurs mainly in the mitochondria, but there also exists an alternative synthesis route for CDP-diacylglycerol that takes place in the endoplasmic reticulum. This second route may supplement this pathway. All membrane-localized enzymes are coloured dark green in the image. First, dihydroxyacetone phosphate (or glycerone phosphate) from glycolysis is used by the cytosolic enzyme glycerol-3-phosphate dehydrogenase [NAD(+)] to synthesize sn-glycerol 3-phosphate. Second, the mitochondrial outer membrane enzyme glycerol-3-phosphate acyltransferase esterifies an acyl-group to the sn-1 position of sn-glycerol 3-phosphate to form 1-acyl-sn-glycerol 3-phosphate (lysophosphatidic acid or LPA). Third, the enzyme 1-acyl-sn-glycerol-3-phosphate acyltransferase converts LPA into phosphatidic acid (PA or 1,2-diacyl-sn-glycerol 3-phosphate) by esterifying an acyl-group to the sn-2 position of the glycerol backbone. PA is then transferred to the inner mitochondrial membrane to continue cardiolipin synthesis. Fourth, magnesium-dependent phosphatidate cytidylyltransferase catalyzes the conversion of PA into CDP-diacylglycerol. Fifth, CDP-diacylglycerol--glycerol-3-phosphate 3-phosphatidyltransferase synthesizes phosphatidylglycerophosphate (PGP). Sixth, phosphatidylglycerophosphatase and protein-tyrosine phosphatase dephosphorylates PGP to form phosphatidylglycerol (PG). Last, cardiolipin synthase catalyzes the synthesis of cardiolipin by transferring a phosphatidyl group from a second CDP-diacylglycerol to PG. It requires a divalent metal cation cofactor.

Proteins:
Glycerol-3-phosphate dehydrogenase [NAD(+)], cytoplasmic (Gpd1, P13707); Glycerol-3-phosphate dehydrogenase [NAD(+)], cytoplasmic (Gpd1, Q5DTS5); 1-Acyl-sn-glycerol-3-phosphate acyltransferase epsilon (Agpat5, Q9D1E8); 1-acyl-sn-glycerol-3-phosphate acyltransferase epsilon (Agpat5, Q8CGN6); Phosphatidate cytidylyltransferase 2 (Cds2, Q99L43); Phosphatidate cytidylyltransferase 2 (Cds2, Q6NSU1); CDP-diacylglycerol--glycerol-3-phosphate 3-phosphatidyltransferase, mitochondrial (Pgs1, Q8BHF7); CDP-diacylglycerol--glycerol-3-phosphate 3-phosphatidyltransferase, mitochondrial (Pgs1, Q8R4R7); Phosphatidylglycerophosphatase and protein-tyrosine phosphatase 1 (Ptpmt1, Q66GT5); Phosphatidylglycerophosphatase and protein-tyrosine phosphatase 1 (Ptpmt1, Q9D622); Glycerol-3-phosphate acyltransferase; Cardiolipin synthase

Genes in the diagram:
Gpam, Crls1

Metabolites:
CDP-DG(20:4(5Z,8Z,11Z,14Z)/22:5(7Z,10Z,13Z,16Z,19Z)); CDP-DG(22:6(4Z,7Z,10Z,13Z,16Z,19Z)/22:6(4Z,7Z,10Z,13Z,16Z,19Z)); Coenzyme A; Cytidine monophosphate; Cytidine triphosphate; Dihydroxyacetone phosphate; Docosahexaenoyl-CoA; Glycerol 3-phosphate; Hydrogen Ion; LysoPA(22:6(4Z,7Z,10Z,13Z,16Z,19Z)/0:0); NAD; NADH; PA(22:6(4Z,7Z,10Z,13Z,16Z,19Z)/22:6(4Z,7Z,10Z,13Z,16Z,19Z)); PG(16:0/16:0); PGP(22:6(4Z,7Z,10Z,13Z,16Z,19Z)/22:6(4Z,7Z,10Z,13Z,16Z,19Z)); Phosphate; Pyrophosphate; Water

Reactions among these elements:
1. Dihydroxyacetone phosphate + NADH => Glycerol 3-phosphate + NAD; catalyst: Glycerol-3-phosphate dehydrogenase [NAD(+)], cytoplasmic (Gpd1)
2. Docosahexaenoyl-CoA + Glycerol 3-phosphate => Coenzyme A + LysoPA(22:6(4Z,7Z,10Z,13Z,16Z,19Z)/0:0); catalyst: Glycerol-3-phosphate acyltransferase (Gpam)
3. LysoPA(22:6(4Z,7Z,10Z,13Z,16Z,19Z)/0:0) + Docosahexaenoyl-CoA => PA(22:6(4Z,7Z,10Z,13Z,16Z,19Z)/22:6(4Z,7Z,10Z,13Z,16Z,19Z)) + Coenzyme A; catalyst: 1-Acyl-sn-glycerol-3-phosphate acyltransferase epsilon (Agpat5)
4. Cytidine triphosphate + PA(22:6(4Z,7Z,10Z,13Z,16Z,19Z)/22:6(4Z,7Z,10Z,13Z,16Z,19Z)) => Pyrophosphate + CDP-DG(22:6(4Z,7Z,10Z,13Z,16Z,19Z)/22:6(4Z,7Z,10Z,13Z,16Z,19Z)); catalyst: Phosphatidate cytidylyltransferase 2 (Cds2)
5. CDP-DG(22:6(4Z,7Z,10Z,13Z,16Z,19Z)/22:6(4Z,7Z,10Z,13Z,16Z,19Z)) + Glycerol 3-phosphate => PGP(22:6(4Z,7Z,10Z,13Z,16Z,19Z)/22:6(4Z,7Z,10Z,13Z,16Z,19Z)) + Cytidine monophosphate; catalyst: CDP-diacylglycerol--glycerol-3-phosphate 3-phosphatidyltransferase, mitochondrial (Pgs1)

References:
PMID 3027100, PMID 3755721, PMID 3015943, PMID 1721057, PMID 16682971, PMID 16141072